Carbon metabolism - Corynebacterium lujinxingii
KEGG pathway cluj01200
Organism: Corynebacterium lujinxingii (Prokaryotes > Bacteria > Actinomycetota > Corynebacterium)
Projected from a reference pathway through KEGG orthologs, so not all of it need apply to this organism.
Class: Pathway map

Carbon metabolism is the most basic aspect of life. This map presents an overall view of central carbon metabolism, where the number of carbons is shown for each compound denoted by a circle, excluding a cofactor (CoA, CoM, THF, or THMPT) that is replaced by an asterisk. The map contains carbon utilization pathways of glycolysis (map00010), pentose phosphate pathway (map00030), and citrate cycle (map00020), and six known carbon fixation pathways (map00710 and map00720) as well as some pathways of methane metabolism (map00680). The six carbon fixation pathways are: (1) reductive pentose phosphate cycle (Calvin cycle) in plants and cyanobacteria that perform oxygenic photosynthesis, (2) reductive citrate cycle in photosynthetic green sulfur bacteria and some chemolithoautotrophs, (3) 3-hydroxypropionate bi-cycle in photosynthetic green nonsulfur bacteria, two variants of 4-hydroxybutyrate pathways in Crenarchaeota called (4) hydroxypropionate-hydroxybutyrate cycle and (5) dicarboxylate-hydroxybutyrate cycle, and (6) reductive acetyl-CoA pathway in methanogenic bacteria.

## Pentose phosphate pathway (Pentose phosphate cycle) (module M00004, complete in this genome)
1. beta-D-Glucose 6-phosphate => D-Glucono-1,5-lactone 6-phosphate. beta-D-Glucose 6-phosphate + NADP+ <=> D-Glucono-1,5-lactone 6-phosphate + NADPH + H+ (R02736, EC 1.1.1.363, 1.1.1.49). Catalysed by glucose-6-phosphate 1-dehydrogenase: IAU68_06195. Alternatively: beta-D-Glucose 6-phosphate + NAD+ <=> D-Glucono-1,5-lactone 6-phosphate + NADH + H+ (R10907, EC 1.1.1.363). Catalysed by glucose-6-phosphate 1-dehydrogenase: IAU68_06195.
2. D-Glucono-1,5-lactone 6-phosphate => 6-Phospho-D-gluconate. D-Glucono-1,5-lactone 6-phosphate + H2O <=> 6-Phospho-D-gluconate (R02035, EC 3.1.1.31). Catalysed by 6-phosphogluconolactonase: pgl (IAU68_06205).
3. 6-Phospho-D-gluconate => D-Ribulose 5-phosphate. 6-Phospho-D-gluconate + NADP+ <=> D-Ribulose 5-phosphate + CO2 + NADPH + H+ (R01528, EC 1.1.1.44). Catalysed by 6-phosphogluconate dehydrogenase: gndA (IAU68_05800). Alternatively: 6-Phospho-D-gluconate + NAD+ <=> D-Ribulose 5-phosphate + CO2 + NADH + H+ (R10221, EC 1.1.1.343). Catalysed by 6-phosphogluconate dehydrogenase: gndA.
4. D-Ribulose 5-phosphate <=> D-Xylulose 5-phosphate (R01529, EC 5.1.3.1). Catalysed by ribulose-phosphate 3-epimerase: rpe (IAU68_06275).
5. From the product of step 3: D-Ribulose 5-phosphate <=> D-Ribose 5-phosphate. D-Ribose 5-phosphate <=> D-Ribulose 5-phosphate (R01056, EC 5.3.1.6). Catalysed by ribose 5-phosphate isomerase B: IAU68_09110.
6. D-Ribose 5-phosphate + D-Xylulose 5-phosphate <=> Sedoheptulose 7-phosphate + D-Glyceraldehyde 3-phosphate. Sedoheptulose 7-phosphate + D-Glyceraldehyde 3-phosphate <=> D-Ribose 5-phosphate + D-Xylulose 5-phosphate (R01641, EC 2.2.1.1). Catalysed by transketolase: IAU68_06185.
7. Sedoheptulose 7-phosphate + D-Glyceraldehyde 3-phosphate <=> D-Erythrose 4-phosphate + D-Fructose 6-phosphate (R08575, EC 2.2.1.2). Catalysed by transaldolase: tal (IAU68_06190).
8. D-Erythrose 4-phosphate + D-Xylulose 5-phosphate <=> D-Fructose 6-phosphate + D-Glyceraldehyde 3-phosphate. D-Fructose 6-phosphate + D-Glyceraldehyde 3-phosphate <=> D-Erythrose 4-phosphate + D-Xylulose 5-phosphate (R01067, EC 2.2.1.1). Catalysed by transketolase: IAU68_06185.
9. D-Fructose 6-phosphate <=> alpha-D-Glucose 6-phosphate. alpha-D-Glucose 6-phosphate <=> D-Fructose 6-phosphate (R13199, EC 5.3.1.9). Catalysed by glucose-6-phosphate isomerase: pgi (IAU68_03075).
10. alpha-D-Glucose 6-phosphate <=> beta-D-Glucose 6-phosphate (R02739, EC 5.3.1.9). Catalysed by glucose-6-phosphate isomerase: pgi.

## Glycolysis (Embden-Meyerhof pathway), glucose => pyruvate (module M00001, complete in this genome)
1. alpha-D-Glucose => alpha-D-Glucose 6-phosphate. ATP + alpha-D-Glucose <=> ADP + alpha-D-Glucose 6-phosphate (R01786, EC 2.7.1.2). Catalysed by glucokinase: IAU68_08055. Alternatively: Polyphosphate + alpha-D-Glucose <=> Polyphosphate + alpha-D-Glucose 6-phosphate (R02189, EC 2.7.1.63). Catalysed by polyphosphate glucokinase: IAU68_06690.
2. alpha-D-Glucose 6-phosphate <=> D-Fructose 6-phosphate. Reaction R13199 (pgi), as in step 9 of module M00004.
3. D-Fructose 6-phosphate => D-Fructose 1,6-bisphosphate. ATP + D-Fructose 6-phosphate <=> ADP + D-Fructose 1,6-bisphosphate (R00756, EC 2.7.1.11). Catalysed by ATP-dependent phosphofructokinase / diphosphate-dependent phosphofructokinase: IAU68_05080.
4. D-Fructose 1,6-bisphosphate <=> Glycerone phosphate + D-Glyceraldehyde 3-phosphate (R01068, EC 4.1.2.13). Catalysed by fructose-bisphosphate aldolase, class II: fbaA (IAU68_10245).
5. Glycerone phosphate <=> D-Glyceraldehyde 3-phosphate. D-Glyceraldehyde 3-phosphate <=> Glycerone phosphate (R01015, EC 5.3.1.1). Catalysed by triosephosphate isomerase (TIM): IAU68_06215.
6. D-Glyceraldehyde 3-phosphate <=> 3-Phospho-D-glyceroyl phosphate. D-Glyceraldehyde 3-phosphate + Orthophosphate + NAD+ <=> 3-Phospho-D-glyceroyl phosphate + NADH + H+ (R01061, EC 1.2.1.12). Catalysed by glyceraldehyde 3-phosphate dehydrogenase (phosphorylating): IAU68_03380, gap (IAU68_06225).
7. 3-Phospho-D-glyceroyl phosphate <=> 3-Phospho-D-glycerate. ATP + 3-Phospho-D-glycerate <=> ADP + 3-Phospho-D-glyceroyl phosphate (R01512, EC 2.7.2.3). Catalysed by phosphoglycerate kinase: IAU68_06220.
8. 3-Phospho-D-glycerate <=> 2-Phospho-D-glycerate. 2-Phospho-D-glycerate <=> 3-Phospho-D-glycerate (R01518, EC 5.4.2.11). Catalysed by 2,3-bisphosphoglycerate-dependent phosphoglycerate mutase: IAU68_01100.
9. 2-Phospho-D-glycerate <=> Phosphoenolpyruvate. 2-Phospho-D-glycerate <=> Phosphoenolpyruvate + H2O (R00658, EC 4.2.1.11). Catalysed by enolase 1/2/3: eno (IAU68_08585).
10. Phosphoenolpyruvate => Pyruvate. ATP + Pyruvate <=> ADP + Phosphoenolpyruvate (R00200, EC 2.7.1.40). Catalysed by pyruvate kinase: pyk (IAU68_07730).

## Citrate cycle (TCA cycle, Krebs cycle) (module M00009, complete in this genome)
1. Acetyl-CoA + Oxaloacetate <=> Citrate. Citrate + CoA <=> Acetyl-CoA + H2O + Oxaloacetate (R00351, EC 2.3.3.1). Catalysed by citrate synthase: IAU68_02980.
2. Citrate => Isocitrate. Citrate <=> cis-Aconitate + H2O (R01325, EC 4.2.1.3). Catalysed by aconitate hydratase: acnA (IAU68_06075). Then: Isocitrate <=> cis-Aconitate + H2O (R01900, EC 4.2.1.3). Catalysed by aconitate hydratase: acnA. Alternatively: Citrate <=> Isocitrate (R01324, EC 4.2.1.3). Catalysed by aconitate hydratase: acnA.
3. Isocitrate => 2-Oxoglutarate. Isocitrate + NADP+ <=> Oxalosuccinate + NADPH + H+ (R01899, EC 1.1.1.42). Catalysed by isocitrate dehydrogenase: IAU68_02140. Then: Oxalosuccinate <=> 2-Oxoglutarate + CO2 (R00268, EC 1.1.1.42). Catalysed by isocitrate dehydrogenase: IAU68_02140. Alternatively: Isocitrate + NADP+ <=> 2-Oxoglutarate + CO2 + NADPH + H+ (R00267, EC 1.1.1.42). Catalysed by isocitrate dehydrogenase: IAU68_02140.
4. 2-Oxoglutarate + Enzyme N6-(lipoyl)lysine => [Dihydrolipoyllysine-residue succinyltransferase] S-succinyldihydrolipoyllysine. 2-Oxoglutarate + Thiamin diphosphate <=> 3-Carboxy-1-hydroxypropyl-ThPP + CO2 (R00621, EC 1.2.4.2). Catalysed by multifunctional 2-oxoglutarate metabolism enzyme: IAU68_04640. Then: 3-Carboxy-1-hydroxypropyl-ThPP + Enzyme N6-(lipoyl)lysine <=> [Dihydrolipoyllysine-residue succinyltransferase] S-succinyldihydrolipoyllysine + Thiamin diphosphate (R03316, EC 1.2.4.2). Catalysed by multifunctional 2-oxoglutarate metabolism enzyme: IAU68_04640. Alternatively: 2-Oxoglutarate + Enzyme N6-(lipoyl)lysine <=> [Dihydrolipoyllysine-residue succinyltransferase] S-succinyldihydrolipoyllysine + CO2 (R01700, EC 1.2.4.2). Catalysed by multifunctional 2-oxoglutarate metabolism enzyme: IAU68_04640.
5. [Dihydrolipoyllysine-residue succinyltransferase] S-succinyldihydrolipoyllysine => Succinyl-CoA + Enzyme N6-(dihydrolipoyl)lysine. Succinyl-CoA + Enzyme N6-(dihydrolipoyl)lysine <=> CoA + [Dihydrolipoyllysine-residue succinyltransferase] S-succinyldihydrolipoyllysine (R02570, EC 2.3.1.61). Catalysed by multifunctional 2-oxoglutarate metabolism enzyme: IAU68_04640.
6. Enzyme N6-(dihydrolipoyl)lysine => Enzyme N6-(lipoyl)lysine. Enzyme N6-(dihydrolipoyl)lysine + NAD+ <=> Enzyme N6-(lipoyl)lysine + NADH + H+ (R07618, EC 1.8.1.4). Catalysed by dihydrolipoyl dehydrogenase: lpdA (IAU68_01000).
7. Succinyl-CoA <=> Succinate. Succinyl-CoA + Acetate <=> Acetyl-CoA + Succinate (R10343, EC 2.8.3.18). Catalysed by succinyl-CoA:acetate CoA-transferase: IAU68_09560.
8. Succinate <=> Fumarate. Quinone + Succinate <=> Hydroquinone + Fumarate (R02164, EC 1.3.5.1). Catalysed by succinate dehydrogenase flavoprotein subunit: IAU68_01015; succinate dehydrogenase iron-sulfur subunit: IAU68_01020; succinate dehydrogenase cytochrome b subunit: IAU68_01010.
9. Fumarate <=> (S)-Malate. (S)-Malate <=> Fumarate + H2O (R01082, EC 4.2.1.2). Catalysed by fumarate hydratase, class II: IAU68_04040.
10. (S)-Malate => Oxaloacetate. (S)-Malate + NAD+ <=> Oxaloacetate + NADH + H+ (R00342, EC 1.1.1.37). Catalysed by malate dehydrogenase: IAU68_09000. Alternatively: (S)-Malate + Quinone <=> Oxaloacetate + Hydroquinone (R00361, EC 1.1.5.4). Catalysed by malate dehydrogenase (quinone): mqo (IAU68_07465).

## Glycine cleavage system (module M00621, complete in this genome)
1. Glycine + Lipoylprotein <=> [Protein]-S8-aminomethyldihydrolipoyllysine + CO2 (R03425, EC 1.4.4.2). Catalysed by glycine cleavage system P protein (glycine dehydrogenase): gcvP (IAU68_08155).
2. [Protein]-S8-aminomethyldihydrolipoyllysine + Tetrahydrofolate <=> Dihydrolipoylprotein + 5,10-Methylenetetrahydrofolate + Ammonia (R04125, EC 2.1.2.10). Catalysed by glycine cleavage system T protein (aminomethyltransferase): gcvT (IAU68_08160).
3. Dihydrolipoylprotein => Lipoylprotein. Dihydrolipoylprotein + NAD+ <=> Lipoylprotein + NADH + H+ (R03815, EC 1.8.1.4). Catalysed by dihydrolipoyl dehydrogenase: lpdA.
4. From the substrate of step 2: Glycine + Tetrahydrofolate => Ammonia + 5,10-Methylenetetrahydrofolate. Glycine + Tetrahydrofolate + NAD+ <=> 5,10-Methylenetetrahydrofolate + Ammonia + CO2 + NADH + H+ (R01221, EC 1.4.1.27). Catalysed by glycine cleavage system P protein (glycine dehydrogenase): gcvP; dihydrolipoyl dehydrogenase: lpdA; glycine cleavage system T protein (aminomethyltransferase): gcvT; glycine cleavage system H protein: gcvH (IAU68_08165).

## Cysteine biosynthesis, serine => cysteine (module M00021, complete in this genome)
1. L-Serine => O-Acetyl-L-serine. L-Serine + Acetyl-CoA <=> O-Acetyl-L-serine + CoA (R00586, EC 2.3.1.30). Catalysed by serine O-acetyltransferase: cysE (IAU68_09510).
2. O-Acetyl-L-serine + Hydrogen sulfide => L-Cysteine. O-Acetyl-L-serine + Hydrogen sulfide <=> L-Cysteine + Acetate (R00897, EC 2.5.1.47). Catalysed by cysteine synthase: cysK (IAU68_09505).

## Phosphate acetyltransferase-acetate kinase pathway, acetyl-CoA => acetate (module M00579, complete in this genome)
1. Acetyl-CoA <=> Acetyl phosphate. Acetyl-CoA + Orthophosphate <=> CoA + Acetyl phosphate (R00230, EC 2.3.1.8). Catalysed by phosphate acetyltransferase: pta (IAU68_10200).
2. Acetyl phosphate <=> Acetate. ATP + Acetate <=> ADP + Acetyl phosphate (R00315, EC 2.7.2.1). Catalysed by acetate kinase: IAU68_10195.

## Reductive pentose phosphate cycle (Calvin cycle) (module M00165, partly present)
1. CO2 + D-Ribulose 1,5-bisphosphate => 3-Phospho-D-glycerate. Reaction R00024. No gene is listed for this step.
2. 3-Phospho-D-glycerate <=> 3-Phospho-D-glyceroyl phosphate. Reaction R01512 (IAU68_06220), as in step 7 of module M00001.
3. 3-Phospho-D-glyceroyl phosphate <=> D-Glyceraldehyde 3-phosphate. Reaction R01061 (IAU68_03380, gap), as in step 6 of module M00001.
4. D-Glyceraldehyde 3-phosphate <=> Glycerone phosphate. Reaction R01015 (IAU68_06215), as in step 5 of module M00001.
5. D-Glyceraldehyde 3-phosphate + Glycerone phosphate <=> D-Fructose 1,6-bisphosphate. Reaction R01068 (fbaA), as in step 4 of module M00001.
6. D-Fructose 1,6-bisphosphate => D-Fructose 6-phosphate. D-Fructose 1,6-bisphosphate + H2O <=> D-Fructose 6-phosphate + Orthophosphate (R00762, EC 3.1.3.11). Catalysed by fructose-1,6-bisphosphatase II: glpX (IAU68_04050).
7. D-Fructose 6-phosphate + D-Glyceraldehyde 3-phosphate <=> D-Erythrose 4-phosphate + D-Xylulose 5-phosphate. Reaction R01067 (IAU68_06185), as in step 8 of module M00004.
8. D-Erythrose 4-phosphate + Glycerone phosphate => Sedoheptulose 1,7-bisphosphate. Sedoheptulose 1,7-bisphosphate <=> Glycerone phosphate + D-Erythrose 4-phosphate (R01829, EC 4.1.2.13). Catalysed by fructose-bisphosphate aldolase, class II: fbaA.
9. From the product of step 7: D-Erythrose 4-phosphate + D-Fructose 6-phosphate <=> Sedoheptulose 7-phosphate + D-Glyceraldehyde 3-phosphate. Reaction R08575 (tal), as in step 7 of module M00004.
10. From the product of step 8: Sedoheptulose 1,7-bisphosphate => Sedoheptulose 7-phosphate. Reaction R01845. No gene is listed for this step.
11. Sedoheptulose 7-phosphate + D-Glyceraldehyde 3-phosphate <=> D-Ribose 5-phosphate + D-Xylulose 5-phosphate. Reaction R01641 (IAU68_06185), as in step 6 of module M00004.
12. D-Ribose 5-phosphate <=> D-Ribulose 5-phosphate. Reaction R01056 (IAU68_09110), as in step 5 of module M00004.
13. From the product of step 11: D-Xylulose 5-phosphate <=> D-Ribulose 5-phosphate. Reaction R01529 (rpe), as in step 4 of module M00004.
14. D-Ribulose 5-phosphate => D-Ribulose 1,5-bisphosphate. Reaction R01523. No gene is listed for this step.

## Serine biosynthesis, glycerate-3P => serine (module M00020, partly present)
1. 3-Phospho-D-glycerate => 3-Phosphonooxypyruvate. 3-Phospho-D-glycerate + NAD+ <=> 3-Phosphonooxypyruvate + NADH + H+ (R01513, EC 1.1.1.95). Catalysed by D-3-phosphoglycerate dehydrogenase / 2-oxoglutarate reductase: IAU68_05170.
2. 3-Phosphonooxypyruvate => O-Phospho-L-serine. O-Phospho-L-serine + 2-Oxoglutarate <=> 3-Phosphonooxypyruvate + L-Glutamate (R04173, EC 2.6.1.52). Catalysed by phosphoserine aminotransferase: IAU68_02975.
3. O-Phospho-L-serine => L-Serine. Reaction R00582. No gene is listed for this step.

## Further reactions
- Acetyl-CoA => Malonyl-CoA. ATP + Acetyl-CoA + HCO3- <=> ADP + Orthophosphate + Malonyl-CoA (R00742, EC 6.4.1.2). Catalysed by acetyl-CoA/propionyl-CoA/long-chain acyl-CoA carboxylase, biotin carboxylase, biotin carboxyl carrier protein: IAU68_02260, IAU68_03335.
- Propanoyl-CoA => (S)-Methylmalonyl-CoA. ATP + Propanoyl-CoA + HCO3- <=> ADP + Orthophosphate + (S)-Methylmalonyl-CoA (R01859, EC 6.4.1.3). Catalysed by acetyl-CoA/propionyl-CoA/long-chain acyl-CoA carboxylase, biotin carboxylase, biotin carboxyl carrier protein: IAU68_02260, IAU68_03335; propionyl-CoA/long-chain acyl-CoA carboxylase carboxyl transferase subunit: IAU68_02290; acyl-CoA carboxylase epsilon subunit: IAU68_02285.
- Pyruvate => Oxaloacetate. ATP + Pyruvate + HCO3- <=> ADP + Orthophosphate + Oxaloacetate (R00344, EC 6.4.1.1). Catalysed by pyruvate carboxylase: IAU68_02245.
- Hydrogen peroxide => Oxygen. 2 Hydrogen peroxide <=> Oxygen + 2 H2O (R00009, EC 1.11.1.6). Catalysed by catalase: IAU68_02300.
- Glycine => L-Serine. 5,10-Methylenetetrahydrofolate + Glycine + H2O <=> Tetrahydrofolate + L-Serine (R00945, EC 2.1.2.1). Catalysed by glycine hydroxymethyltransferase: IAU68_04005.
- Formate + Tetrahydrofolate => 10-Formyltetrahydrofolate. Tetrahydrofolate + Formate + ATP <=> ADP + Orthophosphate + 10-Formyltetrahydrofolate (R00943, EC 6.3.4.3). Catalysed by formate--tetrahydrofolate ligase: IAU68_05970.
- 10-Formyltetrahydrofolate => 5,10-Methenyltetrahydrofolate. 5,10-Methenyltetrahydrofolate + H2O <=> 10-Formyltetrahydrofolate + H+ (R01655, EC 3.5.4.9). Catalysed by methylenetetrahydrofolate dehydrogenase (NADP+) / methenyltetrahydrofolate cyclohydrolase: IAU68_02120.
- 5,10-Methenyltetrahydrofolate => 5,10-Methylenetetrahydrofolate. 5,10-Methylenetetrahydrofolate + NADP+ <=> 5,10-Methenyltetrahydrofolate + NADPH (R01220, EC 1.5.1.5). Catalysed by methylenetetrahydrofolate dehydrogenase (NADP+) / methenyltetrahydrofolate cyclohydrolase: IAU68_02120.
- 5,10-Methylenetetrahydrofolate => 5-Methyltetrahydrofolate. 5-Methyltetrahydrofolate + NAD+ <=> 5,10-Methylenetetrahydrofolate + NADH + H+ (R07168, EC 1.5.1.54). Catalysed by methylenetetrahydrofolate reductase (NADH): IAU68_00130.
- Glycerone => Glycerone phosphate. ATP + Glycerone <=> ADP + Glycerone phosphate (R01011, EC 2.7.1.29). Catalysed by triose/dihydroxyacetone kinase / FAD-AMP lyase (cyclizing): IAU68_08150.
- D-Ribose 5-phosphate <=> 5-Phospho-alpha-D-ribose 1-diphosphate. ATP + D-Ribose 5-phosphate <=> AMP + 5-Phospho-alpha-D-ribose 1-diphosphate (R01049, EC 2.7.6.1). Catalysed by ribose-phosphate pyrophosphokinase: IAU68_03525.
- (Z)-But-2-ene-1,2,3-tricarboxylate <=> (2S,3R)-3-Hydroxybutane-1,2,3-tricarboxylate. (2S,3R)-3-Hydroxybutane-1,2,3-tricarboxylate <=> (Z)-But-2-ene-1,2,3-tricarboxylate + H2O (R04425, EC 4.2.1.99). Catalysed by aconitate hydratase A / 2-methylisocitrate dehydratase: acnA.
- Pyruvate => Acetyl-CoA. Pyruvate + CoA + NAD+ <=> Acetyl-CoA + CO2 + NADH + H+ (R00209, EC 1.2.1.104). Catalysed by pyruvate dehydrogenase E1 component: aceE (IAU68_08335); dihydrolipoyl dehydrogenase: lpdA; pyruvate dehydrogenase E2 component (dihydrolipoyllysine-residue acetyltransferase): sucB (IAU68_08145).
- 2-Oxoglutarate => Succinyl-CoA. 2-Oxoglutarate + CoA + NAD+ <=> Succinyl-CoA + CO2 + NADH + H+ (R08549, EC 1.2.1.105). Catalysed by dihydrolipoyl dehydrogenase: lpdA; multifunctional 2-oxoglutarate metabolism enzyme: IAU68_04640.
- alpha-D-Glucose 6-phosphate <=> beta-D-Fructose 6-phosphate (R02740, EC 5.3.1.9). Catalysed by glucose-6-phosphate isomerase: pgi.
- L-Serine => Ammonia + Pyruvate. L-Serine <=> Pyruvate + Ammonia (R00220, EC 4.3.1.17, 4.3.1.19). Catalysed by L-serine dehydratase: IAU68_06475; threonine dehydratase: ilvA (IAU68_07825).

## Modules complete in this genome
- Cysteine biosynthesis, serine => cysteine (M00021)
- Citrate cycle, first carbon oxidation, oxaloacetate => 2-oxoglutarate (M00010)
- Citrate cycle, second carbon oxidation, 2-oxoglutarate => oxaloacetate (M00011)
- Glycolysis, core module involving three-carbon compounds (M00002)
- Pentose phosphate pathway (Pentose phosphate cycle) (M00004)
- PRPP biosynthesis, ribose-5P => PRPP (M00005)
- Pentose phosphate pathway, oxidative phase, glucose-6P => ribulose-5P (M00006)
- Glycolysis (Embden-Meyerhof pathway), glucose => pyruvate (M00001)
- Pentose phosphate pathway, non-oxidative phase, fructose-6P => ribose-5P (M00007)
- Citrate cycle (TCA cycle, Krebs cycle) (M00009)
- Glycine cleavage system (M00621)
- Phosphate acetyltransferase-acetate kinase pathway, acetyl-CoA => acetate (M00579)
- Pyruvate oxidation, pyruvate => acetyl-CoA (M00307)
